One subsystem of EMBL GEMs Corynebacterium jeikeium FDAARGOS 328, a genome-scale metabolic model of Corynebacterium jeikeium FDAARGOS 328: 17 reactions and 14 genes.
The model file names no subsystems; reactions are grouped by the subsystem or pathway that their identifiers have in BiGG, VMH, KEGG or MetaCyc, so a group may be only a fragment of its pathway.

1. N-acetyl-g-glutamyl-phosphate reductase, EC 1.2.1.38
   N-Acetyl-L-glutamate 5-semialdehyde + NADP+ + Phosphate ⇌ N-Acetyl-L-glutamyl 5-phosphate + H+ + NADPH  (cytosol)
   Genes: WP_016422899.1

2. Argininosuccinate synthase, EC 6.3.4.5
   L-Aspartate + ATP + L-Citrulline → AMP + N(omega)-(L-Arginino)succinate + H+ + Diphosphate  (cytosol)
   Genes: WP_088611573.1

3. Argininosuccinate lyase, EC 4.3.2.1
   N(omega)-(L-Arginino)succinate ⇌ L-Arginine + Fumarate  (cytosol)
   Genes: WP_049170381.1

4. Carbamoyl-phosphate synthase (glutamine-hydrolysing), EC 6.3.5.5
   2 ATP + L-Glutamine + H2O + Bicarbonate → 2 ADP + Carbamoyl phosphate + L-Glutamate + 2 H+ + Phosphate  (cytosol)
   Genes: WP_048731855.1 or WP_070547079.1

5. N-acetylglutamate synthase, EC 2.3.1.1
   Acetyl-CoA + L-Glutamate → N-Acetyl-L-glutamate + CoA + H+  (cytosol)
   Genes: WP_088611575.1

6. Acetylglutamate kinase, EC 2.7.2.8
   N-Acetyl-L-glutamate + ATP → N-Acetyl-L-glutamyl 5-phosphate + ADP  (cytosol)
   Genes: WP_088611574.1

7. Glutamate 5-kinase, EC 2.7.2.11
   ATP + L-Glutamate → ADP + L-Glutamate 5-phosphate  (cytosol)
   Genes: WP_088611434.1

8. Glutamate-5-semialdehyde dehydrogenase, EC 1.2.1.41
   L-Glutamate 5-phosphate + H+ + NADPH → L-Glutamate 5-semialdehyde + NADP+ + Phosphate  (cytosol)
   Genes: WP_049190846.1

9. L-glutamate 5-semialdehyde dehydratase (spontaneous)
   L-Glutamate 5-semialdehyde → 1-Pyrroline-5-carboxylate + H+ + H2O  (cytosol)
   Genes: none (spontaneous)

10. Pyrroline-5-carboxylate reductase, EC 1.5.1.2
   1-Pyrroline-5-carboxylate + 2 H+ + NADPH → NADP+ + L-Proline  (cytosol)
   Genes: WP_070604898.1

11. Pyrroline-5-carboxylate reductase(nadh), EC 1.5.99.8
   1-Pyrroline-5-carboxylate + 2 H+ + NADH → NAD+ + L-Proline  (cytosol)
   Genes: WP_070604898.1

12. Glutamate 5 semialdehyde dehydrogenase, EC 1.2.1.41
   L-Glutamate 5-phosphate + H+ + NADH → L-Glutamate 5-semialdehyde + NAD+ + Phosphate  (cytosol)
   Genes: WP_049190846.1

13. N-acetylornithine deacetylase
   N-Acetyl-L-glutamate 5-semialdehyde + H2O → Acetate + L-Glutamate 5-semialdehyde  (cytosol)

14. Ornithine cyclodeaminase, EC 4.3.1.12
   Ornithine → Ammonium + L-Proline  (cytosol)
   Genes: WP_016422022.1 or WP_070605658.1

15. Putrescine Transaminase, EC 2.6.1.82
   2-Oxoglutarate + Putrescine → 4-Aminobutanal + L-Glutamate  (cytosol)

16. Succinate-semialdehyde dehydrogenase (NAD), EC 1.2.1.24
   H2O + NAD+ + Succinic semialdehyde → 2 H+ + NADH + Succinate  (cytosol)
   Genes: WP_088611944.1

17. Succinate-semialdehyde dehydrogenase (NADP), EC 1.2.1.79
   H2O + NADP+ + Succinic semialdehyde → 2 H+ + NADPH + Succinate  (cytosol)
   Genes: WP_088611620.1 or WP_088611944.1

Genes: WP_088611574.1, WP_088611575.1, WP_016422899.1, WP_049170381.1, WP_088611573.1, WP_048731855.1, WP_070547079.1, WP_049190846.1, WP_088611434.1, WP_016422022.1, WP_070605658.1, WP_070604898.1, WP_088611944.1, WP_088611620.1

Subsystem: Arginine and proline metabolism